# Cardiolipin Biosynthesis CL(10:0/13:0/15:0/a-21:0) (SMP0177030, PW178722)

Organism: Homo sapiens
Category: Metabolic

## Description
Cardiolipin (CL) is an important component of the inner mitochondrial membrane where it constitutes about 20% of the total lipid composition. It is essential for the optimal function of numerous enzymes that are involved in mitochondrial energy metabolism (Wikipedia). Cardiolipin biosynthesis occurs mainly in the mitochondria, but there also exists an alternative synthesis route for CDP-diacylglycerol that takes place in the endoplasmic reticulum. This second route may supplement this pathway. All membrane-localized enzymes are coloured dark green in the image. First, dihydroxyacetone phosphate (or glycerone phosphate) from glycolysis is used by the cytosolic enzyme glycerol-3-phosphate dehydrogenase [NAD(+)] to synthesize sn-glycerol 3-phosphate. Second, the mitochondrial outer membrane enzyme glycerol-3-phosphate acyltransferase esterifies an acyl-group to the sn-1 position of sn-glycerol 3-phosphate to form 1-acyl-sn-glycerol 3-phosphate (lysophosphatidic acid or LPA). Third, the enzyme 1-acyl-sn-glycerol-3-phosphate acyltransferase converts LPA into phosphatidic acid (PA or 1,2-diacyl-sn-glycerol 3-phosphate) by esterifying an acyl-group to the sn-2 position of the glycerol backbone. PA is then transferred to the inner mitochondrial membrane to continue cardiolipin synthesis. Fourth, magnesium-dependent phosphatidate cytidylyltransferase catalyzes the conversion of PA into CDP-diacylglycerol. Fifth, CDP-diacylglycerol--glycerol-3-phosphate 3-phosphatidyltransferase synthesizes phosphatidylglycerophosphate (PGP). Sixth, phosphatidylglycerophosphatase and protein-tyrosine phosphatase dephosphorylates PGP to form phosphatidylglycerol (PG). Last, cardiolipin synthase catalyzes the synthesis of cardiolipin by transferring a phosphatidyl group from a second CDP-diacylglycerol to PG. It requires a divalent metal cation cofactor.

## Reactions among these elements
1. Dihydroxyacetone phosphate + NADH => Glycerol 3-phosphate + NAD; catalysed by Glycerol-3-phosphate dehydrogenase [NAD(+)], cytoplasmic (GPD1)
2. Decanoyl-CoA + Glycerol 3-phosphate => Coenzyme A + LysoPA(10:0/0:0); catalysed by Glycerol-3-phosphate acyltransferase (GPAM), glycerol-3-phosphate acyltransferase
3. LysoPA(10:0/0:0) + Tridecanoyl-CoA => Coenzyme A + PA(10:0/13:0); catalysed by 1-Acyl-sn-glycerol-3-phosphate acyltransferase epsilon

## Proteins
Glycerol-3-phosphate dehydrogenase [NAD(+)], cytoplasmic (GPD1, P21695); 1-Acyl-sn-glycerol-3-phosphate acyltransferase epsilon (AGPAT5, Q9NUQ2); Phosphatidate cytidylyltransferase 2 (CDS2, O95674); CDP-diacylglycerol--glycerol-3-phosphate 3-phosphatidyltransferase, mitochondrial (PGS1, Q32NB8); Phosphatidylglycerophosphatase and protein-tyrosine phosphatase 1 (PTPMT1, Q8WUK0); Cardiolipin synthase (CRLS1, Q9UJA2); Glycerol-3-phosphate acyltransferase

## Genes in the diagram
GPAM

## Metabolites
Coenzyme A; Cytidine monophosphate; Cytidine triphosphate; Decanoyl-CoA; Dihydroxyacetone phosphate; Glycerol 3-phosphate; Hydrogen Ion; LysoPA(10:0/0:0); NAD; NADH; PA(10:0/13:0); PG(16:0/16:0); Phosphate; Pyrophosphate; Tridecanoyl-CoA; Water

## References
PMID 16678169, PMID 21173190, PMID 22409430, PMID 16460752, PMID 24549054, PMID 7772607, PMID 14702039, PMID 17974005